Reactions with no subsystem in Saccharomyces cerevisiae S288C (part 111 of 128)
Subsystem of modelSCE_Humantransferin (edkerk/pcSecYeastSpecies), a genome-scale metabolic model of Saccharomyces cerevisiae S288C. It holds 21260 reactions and 874 genes.

- H2O + ATP + YDL192W_translocate_1 -> H+ + phosphate + ADP + YDL192W_translocate_2 in the cytoplasm. YDL192W_Post_translation_PSTA_sec_Ssa1_Ydj1_Snl1_complex, no gene assigned.
- YDL192W_translocate_2 -> YDL192W_translocate_3 in the cytoplasm. YDL192W_Post_translation_PSTA_sec_SEC61SEC63C_complex, no gene assigned.
- YDL195W_peptide -> YDL195W_folding in the cytoplasm. YDL195W folding into c, no gene assigned.
- YDL195W_folding -> YDL195W_misfolding in the cytoplasm. YDL195W Misfolding, no gene assigned.
- YDL195W_misfolding -> YDL195W_subunit in the cytoplasm. YDL195W Misfolding, no gene assigned.
- 1654 H2O + 1654 ATP + YDL195W_subunit -> 1654 H+ + 1654 phosphate + 75 L-glutamate + 21 L-methionine + 107 L-alanine + 57 L-glutamine + 1654 ADP + 59 L-aspartate + 53 L-glycine + 27 L-arginine + 100 L-asparagine + 141 L-serine + 7 L-cysteine + 22 L-histidine + 60 L-isoleucine + 111 L-proline + 94 L-threonine + 19 L-tryptophan + 25 L-tyrosine + 110 L-leucine + 82 L-lysine + 43 L-phenylalanine + 61 L-valine in the cytoplasm. r_YDL195W_subunit_degradation, no gene assigned.
- YDL229W_peptide -> YDL229W_folding in the cytoplasm. YDL229W folding into c, no gene assigned.
- YDL229W_folding -> YDL229W_misfolding in the cytoplasm. YDL229W Misfolding, no gene assigned.
- YDL229W_misfolding -> YDL229W_subunit in the cytoplasm. YDL229W Misfolding, no gene assigned.
- 796 H2O + 796 ATP + YDL229W_subunit -> 796 H+ + 796 phosphate + 50 L-glutamate + 11 L-methionine + 62 L-alanine + 24 L-glutamine + 796 ADP + 38 L-aspartate + 42 L-glycine + 29 L-arginine + 22 L-asparagine + 43 L-serine + 3 L-cysteine + 5 L-histidine + 35 L-isoleucine + 20 L-proline + 45 L-threonine + L-tryptophan + 9 L-tyrosine + 51 L-leucine + 47 L-lysine + 26 L-phenylalanine + 51 L-valine in the cytoplasm. r_YDL229W_subunit_degradation, no gene assigned.
- YDL232W_peptide -> YDL232W_translocate_1 in the cytoplasm. YDL232W signal peptide recognition, no gene assigned.
- YDL232W_translocate_1 -> YDL232W_translocate_2 in the cytoplasm. YDL232W signal peptide recognition, no gene assigned.
- 2 H2O + 2 GTP + YDL232W_translocate_2 -> H+ + 2 phosphate + 2 GDP + YDL232W_translocate_3 in the cytoplasm. Biding of YDL232W-SRPC-SRC to the translocator SEC61C SRCPC and SRC dissociation, no gene assigned.
- 2 H2O + 2 GTP + YDL232W_translocate_2 -> H+ + 2 phosphate + 2 GDP + YDL232W_translocate_3 in the cytoplasm. Biding of YDL232W-SRPC-SRC to the translocator SEC61C alternative SRCPC and SRC dissociation, no gene assigned.
- YDR057W_peptide -> YDR057W_translocate_1 in the cytoplasm. YDR057W signal peptide recognition, no gene assigned.
- YDR057W_translocate_1 -> YDR057W_translocate_2 in the cytoplasm. YDR057W signal peptide recognition, no gene assigned.
- 2 H2O + 2 GTP + YDR057W_translocate_2 -> H+ + 2 phosphate + 2 GDP + YDR057W_translocate_3 in the cytoplasm. Biding of YDR057W-SRPC-SRC to the translocator SEC61C SRCPC and SRC dissociation, no gene assigned.
- 2 H2O + 2 GTP + YDR057W_translocate_2 -> H+ + 2 phosphate + 2 GDP + YDR057W_translocate_3 in the cytoplasm. Biding of YDR057W-SRPC-SRC to the translocator SEC61C alternative SRCPC and SRC dissociation, no gene assigned.
- YDR086C_peptide -> YDR086C_translocate_1 in the cytoplasm. YDR086C_Post_translation_PSTA_sec_RAC_complex, no gene assigned.
- H2O + ATP + YDR086C_translocate_1 -> H+ + phosphate + ADP + YDR086C_translocate_2 in the cytoplasm. YDR086C_Post_translation_PSTA_sec_Ssa1_Ydj1_Snl1_complex, no gene assigned.
- YDR086C_translocate_2 -> YDR086C_translocate_3 in the cytoplasm. YDR086C_Post_translation_PSTA_sec_SEC61SEC63C_complex, no gene assigned.
- YDR166C_peptide -> YDR166C_folding in the cytoplasm. YDR166C folding into c, no gene assigned.
- YDR166C_folding -> YDR166C_misfolding in the cytoplasm. YDR166C Misfolding, no gene assigned.
- YDR166C_misfolding -> YDR166C_subunit in the cytoplasm. YDR166C Misfolding, no gene assigned.
- 1262 H2O + 1262 ATP + YDR166C_subunit -> 1262 H+ + 1262 phosphate + 67 L-glutamate + 15 L-methionine + 25 L-alanine + 57 L-glutamine + 1262 ADP + 51 L-aspartate + 32 L-glycine + 33 L-arginine + 91 L-asparagine + 95 L-serine + 14 L-cysteine + 11 L-histidine + 93 L-isoleucine + 27 L-proline + 54 L-threonine + 10 L-tryptophan + 32 L-tyrosine + 109 L-leucine + 72 L-lysine + 52 L-phenylalanine + 32 L-valine in the cytoplasm. r_YDR166C_subunit_degradation, no gene assigned.
- YDR238C_peptide -> YDR238C_translocate_1 in the cytoplasm. YDR238C_Post_translation_PSTA_sec_RAC_complex, no gene assigned.
- H2O + ATP + YDR238C_translocate_1 -> H+ + phosphate + ADP + YDR238C_translocate_2 in the cytoplasm. YDR238C_Post_translation_PSTA_sec_Ssa1_Ydj1_Snl1_complex, no gene assigned.
- YDR238C_translocate_2 -> YDR238C_translocate_3 in the cytoplasm. YDR238C_Post_translation_PSTA_sec_SEC61SEC63C_complex, no gene assigned.
- YDR245W_peptide -> YDR245W_translocate_1 in the cytoplasm. YDR245W signal peptide recognition, no gene assigned.
- YDR245W_translocate_1 -> YDR245W_translocate_2 in the cytoplasm. YDR245W signal peptide recognition, no gene assigned.
- 2 H2O + 2 GTP + YDR245W_translocate_2 -> H+ + 2 phosphate + 2 GDP + YDR245W_translocate_3 in the cytoplasm. Biding of YDR245W-SRPC-SRC to the translocator SEC61C SRCPC and SRC dissociation, no gene assigned.
- 2 H2O + 2 GTP + YDR245W_translocate_2 -> H+ + 2 phosphate + 2 GDP + YDR245W_translocate_3 in the cytoplasm. Biding of YDR245W-SRPC-SRC to the translocator SEC61C alternative SRCPC and SRC dissociation, no gene assigned.
- YDR246W_peptide -> YDR246W_translocate_1 in the cytoplasm. YDR246W_Post_translation_PSTA_sec_RAC_complex, no gene assigned.
- H2O + ATP + YDR246W_translocate_1 -> H+ + phosphate + ADP + YDR246W_translocate_2 in the cytoplasm. YDR246W_Post_translation_PSTA_sec_Ssa1_Ydj1_Snl1_complex, no gene assigned.
- YDR246W_translocate_2 -> YDR246W_translocate_3 in the cytoplasm. YDR246W_Post_translation_PSTA_sec_SEC61SEC63C_complex, no gene assigned.
- YDR292C_peptide -> YDR292C_translocate_1 in the cytoplasm. YDR292C signal peptide recognition, no gene assigned.
- YDR292C_translocate_1 -> YDR292C_translocate_2 in the cytoplasm. YDR292C signal peptide recognition, no gene assigned.
- 2 H2O + 2 GTP + YDR292C_translocate_2 -> H+ + 2 phosphate + 2 GDP + YDR292C_translocate_3 in the cytoplasm. Biding of YDR292C-SRPC-SRC to the translocator SEC61C SRCPC and SRC dissociation, no gene assigned.
- 2 H2O + 2 GTP + YDR292C_translocate_2 -> H+ + 2 phosphate + 2 GDP + YDR292C_translocate_3 in the cytoplasm. Biding of YDR292C-SRPC-SRC to the translocator SEC61C alternative SRCPC and SRC dissociation, no gene assigned.
- YDR320C_peptide -> YDR320C_folding in the cytoplasm. YDR320C folding into c, no gene assigned.
- YDR320C_folding -> YDR320C_misfolding in the cytoplasm. YDR320C Misfolding, no gene assigned.
- YDR320C_misfolding -> YDR320C_subunit in the cytoplasm. YDR320C Misfolding, no gene assigned.
- 868 H2O + 868 ATP + YDR320C_subunit -> 868 H+ + 868 phosphate + 47 L-glutamate + 15 L-methionine + 35 L-alanine + 15 L-glutamine + 868 ADP + 56 L-aspartate + 18 L-glycine + 19 L-arginine + 53 L-asparagine + 80 L-serine + 2 L-cysteine + 9 L-histidine + 43 L-isoleucine + 39 L-proline + 45 L-threonine + 7 L-tryptophan + 15 L-tyrosine + 59 L-leucine + 64 L-lysine + 25 L-phenylalanine + 23 L-valine in the cytoplasm. r_YDR320C_subunit_degradation, no gene assigned.
- YDR331W_peptide -> YDR331W_translocate_1 in the cytoplasm. YDR331W signal peptide recognition, no gene assigned.
- YDR331W_translocate_1 -> YDR331W_translocate_2 in the cytoplasm. YDR331W signal peptide recognition, no gene assigned.
- 2 H2O + 2 GTP + YDR331W_translocate_2 -> H+ + 2 phosphate + 2 GDP + YDR331W_translocate_3 in the cytoplasm. Biding of YDR331W-SRPC-SRC to the translocator SEC61C SRCPC and SRC dissociation, no gene assigned.
- 2 H2O + 2 GTP + YDR331W_translocate_2 -> H+ + 2 phosphate + 2 GDP + YDR331W_translocate_3 in the cytoplasm. Biding of YDR331W-SRPC-SRC to the translocator SEC61C alternative SRCPC and SRC dissociation, no gene assigned.
- YDR358W_peptide -> YDR358W_translocate_1 in the cytoplasm. YDR358W_Post_translation_PSTA_sec_RAC_complex, no gene assigned.
- H2O + ATP + YDR358W_translocate_1 -> H+ + phosphate + ADP + YDR358W_translocate_2 in the cytoplasm. YDR358W_Post_translation_PSTA_sec_Ssa1_Ydj1_Snl1_complex, no gene assigned.
- YDR358W_translocate_2 -> YDR358W_translocate_3 in the cytoplasm. YDR358W_Post_translation_PSTA_sec_SEC61SEC63C_complex, no gene assigned.
- YDR434W_peptide -> YDR434W_translocate_1 in the cytoplasm. YDR434W signal peptide recognition, no gene assigned.
- YDR434W_translocate_1 -> YDR434W_translocate_2 in the cytoplasm. YDR434W signal peptide recognition, no gene assigned.
- 2 H2O + 2 GTP + YDR434W_translocate_2 -> H+ + 2 phosphate + 2 GDP + YDR434W_translocate_3 in the cytoplasm. Biding of YDR434W-SRPC-SRC to the translocator SEC61C SRCPC and SRC dissociation, no gene assigned.
- 2 H2O + 2 GTP + YDR434W_translocate_2 -> H+ + 2 phosphate + 2 GDP + YDR434W_translocate_3 in the cytoplasm. Biding of YDR434W-SRPC-SRC to the translocator SEC61C alternative SRCPC and SRC dissociation, no gene assigned.
- YDR472W_peptide -> YDR472W_translocate_1 in the cytoplasm. YDR472W_Post_translation_PSTA_sec_RAC_complex, no gene assigned.
- H2O + ATP + YDR472W_translocate_1 -> H+ + phosphate + ADP + YDR472W_translocate_2 in the cytoplasm. YDR472W_Post_translation_PSTA_sec_Ssa1_Ydj1_Snl1_complex, no gene assigned.
- YDR472W_translocate_2 -> YDR472W_translocate_3 in the cytoplasm. YDR472W_Post_translation_PSTA_sec_SEC61SEC63C_complex, no gene assigned.
- YEL002C_peptide -> YEL002C_translocate_1 in the cytoplasm. YEL002C signal peptide recognition, no gene assigned.
- YEL002C_translocate_1 -> YEL002C_translocate_2 in the cytoplasm. YEL002C signal peptide recognition, no gene assigned.
- 2 H2O + 2 GTP + YEL002C_translocate_2 -> H+ + 2 phosphate + 2 GDP + YEL002C_translocate_3 in the cytoplasm. Biding of YEL002C-SRPC-SRC to the translocator SEC61C SRCPC and SRC dissociation, no gene assigned.
- 2 H2O + 2 GTP + YEL002C_translocate_2 -> H+ + 2 phosphate + 2 GDP + YEL002C_translocate_3 in the cytoplasm. Biding of YEL002C-SRPC-SRC to the translocator SEC61C alternative SRCPC and SRC dissociation, no gene assigned.
- 2 Glucose(3)Mannose(9)GlucoseNAc(2)-PP-dolichol + YEL002C -> 2 dolichyl phosphate + YEL002C_G3M9 in the endoplasmic reticulum. YEL002C_ERNG_NG_OSTC_complex ER N-glycosylation, no gene assigned.
- 2 H2O + YEL002C_G3M9 -> 2 D-glucose + YEL002C_G2M9 in the endoplasmic reticulum. YEL002C_ERNG_FLI_NG_Cwh41p_complex ER Glycan trimming I, no gene assigned.
- 2 H2O + YEL002C_G2M9 -> 2 D-glucose + YEL002C_G1M9 in the endoplasmic reticulum. YEL002C_ERNG_FLII_NG_Rot2p_complex ER Glycan trimming II, no gene assigned.
- 2 H2O + YEL002C_G1M9 -> 2 D-glucose + YEL002C_M9 in the endoplasmic reticulum. YEL002C_ERNG_FLIII_NG_Rot2p_complex ER Glycan trimming III, no gene assigned.
- 2 H2O + YEL002C_M9 -> 2 D-mannose + YEL002C_M8 in the endoplasmic reticulum. YEL002C_ERNG_FLIV_NG_Mns1p_complex ER demanosylation I, no gene assigned.
- H2O + GTP + YEL002C_M8 -> H+ + phosphate + GDP + YEL002C_M8_COP_coated in the endoplasmic reticulum. YEL002C_M8_COPII_TransM_ERGL1B_sec_Sec12p_Sar1p_Sec23p_Sec24p_Bet1p_Bos1p_complex Pre budding complex forming for soluble proteins, no gene assigned.
- 11 H2O + 11 ATP + YEL002C_M9 -> 11 H+ + 11 phosphate + 11 ADP + YEL002C_M9_misf in the endoplasmic reticulum. YEL002C M9 ERAD misfold sec Kar2p complex, no gene assigned.
- YEL002C_M9_misf -> YEL002C_M9_misf_G1 in the endoplasmic reticulum. YEL002C M9 ERAD2B, no gene assigned.
- 2 H2O + YEL002C_M9_misf_G1 -> 2 D-mannose + YEL002C_M9_misf_G2 in the endoplasmic reticulum. YEL002C_M9_ER demanosylation_s_ERAD3A_sec_Mns1p_complex, no gene assigned.
- 2 H2O + YEL002C_M9_misf_G2 -> 2 D-mannose + YEL002C_M9_misf_G3 in the endoplasmic reticulum. YEL002C_M9_ERNG_FL_NG_Htm1p_Pdi1P complex ER demanosylation, no gene assigned.
- YEL002C_M9_misf_G3 -> YEL002C_M9_misf_G4 in the endoplasmic reticulum. YEL002C M9 GPImisfoldII, no gene assigned.
- YEL002C_M9_misf_G4 -> YEL002C_M9_misf_G5 in the endoplasmic reticulum. YEL002C M9 sec Cue1p Ubc6p Ubc7p Hrd1p Hrd3p Der1p complex, no gene assigned.
- YEL002C_M9_misf_G4 -> YEL002C_M9_misf_G5 in the endoplasmic reticulum. YEL002C M9 ERADM2 sec Cue1p Ubc6p Ubc7p Doa10p complex, no gene assigned.
- YEL002C_M9_misf -> YEL002C_M9_misf2 in the endoplasmic reticulum. YEL002C M9 cycle accumulation, no gene assigned.
- 110 H2O + 110 ATP + YEL002C_M9_misf2 -> 110 H+ + 110 phosphate + 110 ADP + YEL002C_M9_misfolding_acc in the endoplasmic reticulum. YEL002C M9 cycle accumulation sec acc kar2p complex, no gene assigned.
- YEL022W_peptide -> YEL022W_folding in the cytoplasm. YEL022W folding into c, no gene assigned.
- YEL022W_folding -> YEL022W_misfolding in the cytoplasm. YEL022W Misfolding, no gene assigned.
- YEL022W_misfolding -> YEL022W_subunit in the cytoplasm. YEL022W Misfolding, no gene assigned.
- 1896 H2O + 1896 ATP + YEL022W_subunit -> 1896 H+ + 1896 phosphate + 116 L-glutamate + 23 L-methionine + 60 L-alanine + 51 L-glutamine + 1896 ADP + 95 L-aspartate + 53 L-glycine + 46 L-arginine + 99 L-asparagine + 138 L-serine + 17 L-cysteine + 24 L-histidine + 139 L-isoleucine + 43 L-proline + 91 L-threonine + 8 L-tryptophan + 34 L-tyrosine + 176 L-leucine + 110 L-lysine + 78 L-phenylalanine + 59 L-valine in the cytoplasm. r_YEL022W_subunit_degradation, no gene assigned.
- YEL036C_peptide -> YEL036C_translocate_1 in the cytoplasm. YEL036C signal peptide recognition, no gene assigned.
- YEL036C_translocate_1 -> YEL036C_translocate_2 in the cytoplasm. YEL036C signal peptide recognition, no gene assigned.
- 2 H2O + 2 GTP + YEL036C_translocate_2 -> H+ + 2 phosphate + 2 GDP + YEL036C_translocate_3 in the cytoplasm. Biding of YEL036C-SRPC-SRC to the translocator SEC61C SRCPC and SRC dissociation, no gene assigned.
- 2 H2O + 2 GTP + YEL036C_translocate_2 -> H+ + 2 phosphate + 2 GDP + YEL036C_translocate_3 in the cytoplasm. Biding of YEL036C-SRPC-SRC to the translocator SEC61C alternative SRCPC and SRC dissociation, no gene assigned.
- YEL037C_peptide -> YEL037C_folding in the cytoplasm. YEL037C folding into c, no gene assigned.
- YEL037C_folding -> YEL037C_misfolding in the cytoplasm. YEL037C Misfolding, no gene assigned.
- YEL037C_misfolding -> YEL037C_subunit in the cytoplasm. YEL037C Misfolding, no gene assigned.
- 517 H2O + 517 ATP + YEL037C_subunit -> 517 H+ + 517 phosphate + 46 L-glutamate + 11 L-methionine + 48 L-alanine + 25 L-glutamine + 517 ADP + 22 L-aspartate + 30 L-glycine + 14 L-arginine + 14 L-asparagine + 29 L-serine + 4 L-cysteine + 2 L-histidine + 15 L-isoleucine + 24 L-proline + 30 L-threonine + 6 L-tyrosine + 29 L-leucine + 15 L-lysine + 11 L-phenylalanine + 24 L-valine in the cytoplasm. r_YEL037C_subunit_degradation, no gene assigned.
- YER001W_peptide -> YER001W_translocate_1 in the cytoplasm. YER001W signal peptide recognition, no gene assigned.
- YER001W_translocate_1 -> YER001W_translocate_2 in the cytoplasm. YER001W signal peptide recognition, no gene assigned.
- 2 H2O + 2 GTP + YER001W_translocate_2 -> H+ + 2 phosphate + 2 GDP + YER001W_translocate_3 in the cytoplasm. Biding of YER001W-SRPC-SRC to the translocator SEC61C SRCPC and SRC dissociation, no gene assigned.
- 2 H2O + 2 GTP + YER001W_translocate_2 -> H+ + 2 phosphate + 2 GDP + YER001W_translocate_3 in the cytoplasm. Biding of YER001W-SRPC-SRC to the translocator SEC61C alternative SRCPC and SRC dissociation, no gene assigned.
- 4 Glucose(3)Mannose(9)GlucoseNAc(2)-PP-dolichol + YER001W -> 4 dolichyl phosphate + YER001W_G3M9 in the endoplasmic reticulum. YER001W_ERNG_NG_OSTC_complex ER N-glycosylation, no gene assigned.
- 4 H2O + YER001W_G3M9 -> 4 D-glucose + YER001W_G2M9 in the endoplasmic reticulum. YER001W_ERNG_FLI_NG_Cwh41p_complex ER Glycan trimming I, no gene assigned.
- 4 H2O + YER001W_G2M9 -> 4 D-glucose + YER001W_G1M9 in the endoplasmic reticulum. YER001W_ERNG_FLII_NG_Rot2p_complex ER Glycan trimming II, no gene assigned.
- 4 H2O + YER001W_G1M9 -> 4 D-glucose + YER001W_M9 in the endoplasmic reticulum. YER001W_ERNG_FLIII_NG_Rot2p_complex ER Glycan trimming III, no gene assigned.
- 4 H2O + YER001W_M9 -> 4 D-mannose + YER001W_M8 in the endoplasmic reticulum. YER001W_ERNG_FLIV_NG_Mns1p_complex ER demanosylation I, no gene assigned.
- H2O + GTP + YER001W_M8 -> H+ + phosphate + GDP + YER001W_M8_COP_coated in the endoplasmic reticulum. YER001W_M8_COPII_TransM_ERGL1B_sec_Sec12p_Sar1p_Sec23p_Sec24p_Bet1p_Bos1p_complex Pre budding complex forming for soluble proteins, no gene assigned.
- 19 H2O + 19 ATP + YER001W_M9 -> 19 H+ + 19 phosphate + 19 ADP + YER001W_M9_misf in the endoplasmic reticulum. YER001W M9 ERAD misfold sec Kar2p complex, no gene assigned.
- YER001W_M9_misf -> YER001W_M9_misf_G1 in the endoplasmic reticulum. YER001W M9 ERAD2B, no gene assigned.
- 4 H2O + YER001W_M9_misf_G1 -> 4 D-mannose + YER001W_M9_misf_G2 in the endoplasmic reticulum. YER001W_M9_ER demanosylation_s_ERAD3A_sec_Mns1p_complex, no gene assigned.
- 4 H2O + YER001W_M9_misf_G2 -> 4 D-mannose + YER001W_M9_misf_G3 in the endoplasmic reticulum. YER001W_M9_ERNG_FL_NG_Htm1p_Pdi1P complex ER demanosylation, no gene assigned.
- YER001W_M9_misf_G3 -> YER001W_M9_misf_G4 in the endoplasmic reticulum. YER001W M9 GPImisfoldII, no gene assigned.
- YER001W_M9_misf_G4 -> YER001W_M9_misf_G5 in the endoplasmic reticulum. YER001W_M9_Survaliancecplx formation of misfoled protein_Yos9p_Hrd3p_Hrd1p_Usa1p_Der1p, no gene assigned.
- YER001W_M9_misf -> YER001W_M9_misf2 in the endoplasmic reticulum. YER001W M9 cycle accumulation, no gene assigned.
- 190 H2O + 190 ATP + YER001W_M9_misf2 -> 190 H+ + 190 phosphate + 190 ADP + YER001W_M9_misfolding_acc in the endoplasmic reticulum. YER001W M9 cycle accumulation sec acc kar2p complex, no gene assigned.
- YER008C_peptide -> YER008C_folding in the cytoplasm. YER008C folding into c, no gene assigned.
- YER008C_folding -> YER008C_misfolding in the cytoplasm. YER008C Misfolding, no gene assigned.
- YER008C_misfolding -> YER008C_subunit in the cytoplasm. YER008C Misfolding, no gene assigned.
- 1736 H2O + 1736 ATP + YER008C_subunit -> 1736 H+ + 1736 phosphate + 150 L-glutamate + 29 L-methionine + 57 L-alanine + 69 L-glutamine + 1736 ADP + 60 L-aspartate + 36 L-glycine + 73 L-arginine + 102 L-asparagine + 124 L-serine + 9 L-cysteine + 28 L-histidine + 86 L-isoleucine + 46 L-proline + 75 L-threonine + 13 L-tryptophan + 37 L-tyrosine + 132 L-leucine + 94 L-lysine + 49 L-phenylalanine + 68 L-valine in the cytoplasm. r_YER008C_subunit_degradation, no gene assigned.
- YER019C_A_peptide -> YER019C_A_translocate_1 in the cytoplasm. YER019C_A_Post_translation_PSTA_sec_RAC_complex, no gene assigned.
- H2O + ATP + YER019C_A_translocate_1 -> H+ + phosphate + ADP + YER019C_A_translocate_2 in the cytoplasm. YER019C_A_Post_translation_PSTA_sec_Ssa1_Ydj1_Snl1_complex, no gene assigned.
- YER019C_A_translocate_2 -> YER019C_A_translocate_3 in the cytoplasm. YER019C_A_Post_translation_PSTA_sec_SEC61SEC63C_complex, no gene assigned.
- YER083C_peptide -> YER083C_translocate_1 in the cytoplasm. YER083C_Post_translation_PSTA_sec_RAC_complex, no gene assigned.
- H2O + ATP + YER083C_translocate_1 -> H+ + phosphate + ADP + YER083C_translocate_2 in the cytoplasm. YER083C_Post_translation_PSTA_sec_Ssa1_Ydj1_Snl1_complex, no gene assigned.
- YER083C_translocate_2 -> YER083C_translocate_3 in the cytoplasm. YER083C_Post_translation_PSTA_sec_SEC61SEC63C_complex, no gene assigned.
- 2 Glucose(3)Mannose(9)GlucoseNAc(2)-PP-dolichol + YER083C -> 2 dolichyl phosphate + YER083C_G3M9 in the endoplasmic reticulum. YER083C_ERNG_NG_OSTC_complex ER N-glycosylation, no gene assigned.
- 2 H2O + YER083C_G3M9 -> 2 D-glucose + YER083C_G2M9 in the endoplasmic reticulum. YER083C_ERNG_FLI_NG_Cwh41p_complex ER Glycan trimming I, no gene assigned.
- 2 H2O + YER083C_G2M9 -> 2 D-glucose + YER083C_G1M9 in the endoplasmic reticulum. YER083C_ERNG_FLII_NG_Rot2p_complex ER Glycan trimming II, no gene assigned.
- 2 H2O + YER083C_G1M9 -> 2 D-glucose + YER083C_M9 in the endoplasmic reticulum. YER083C_ERNG_FLIII_NG_Rot2p_complex ER Glycan trimming III, no gene assigned.
- 2 H2O + YER083C_M9 -> 2 D-mannose + YER083C_M8 in the endoplasmic reticulum. YER083C_ERNG_FLIV_NG_Mns1p_complex ER demanosylation I, no gene assigned.
- H2O + GTP + YER083C_M8 -> H+ + phosphate + GDP + YER083C_M8_COP_coated in the endoplasmic reticulum. YER083C_M8_COPII_TransM_ERGL1B_sec_Sec12p_Sar1p_Sec23p_Sec24p_Bet1p_Bos1p_complex Pre budding complex forming for soluble proteins, no gene assigned.
- 7 H2O + 7 ATP + YER083C_M9 -> 7 H+ + 7 phosphate + 7 ADP + YER083C_M9_misf in the endoplasmic reticulum. YER083C M9 ERAD misfold sec Kar2p complex, no gene assigned.
- YER083C_M9_misf -> YER083C_M9_misf_G1 in the endoplasmic reticulum. YER083C M9 ERAD2B, no gene assigned.
- 2 H2O + YER083C_M9_misf_G1 -> 2 D-mannose + YER083C_M9_misf_G2 in the endoplasmic reticulum. YER083C_M9_ER demanosylation_s_ERAD3A_sec_Mns1p_complex, no gene assigned.
- 2 H2O + YER083C_M9_misf_G2 -> 2 D-mannose + YER083C_M9_misf_G3 in the endoplasmic reticulum. YER083C_M9_ERNG_FL_NG_Htm1p_Pdi1P complex ER demanosylation, no gene assigned.
- YER083C_M9_misf_G3 -> YER083C_M9_misf_G4 in the endoplasmic reticulum. YER083C M9 GPImisfoldII, no gene assigned.
- YER083C_M9_misf_G4 -> YER083C_M9_misf_G5 in the endoplasmic reticulum. YER083C M9 sec Cue1p Ubc6p Ubc7p Hrd1p Hrd3p Der1p complex, no gene assigned.
- YER083C_M9_misf_G4 -> YER083C_M9_misf_G5 in the endoplasmic reticulum. YER083C M9 ERADM2 sec Cue1p Ubc6p Ubc7p Doa10p complex, no gene assigned.
- YER083C_M9_misf -> YER083C_M9_misf2 in the endoplasmic reticulum. YER083C M9 cycle accumulation, no gene assigned.
- 70 H2O + 70 ATP + YER083C_M9_misf2 -> 70 H+ + 70 phosphate + 70 ADP + YER083C_M9_misfolding_acc in the endoplasmic reticulum. YER083C M9 cycle accumulation sec acc kar2p complex, no gene assigned.
- YER087C_B_peptide -> YER087C_B_translocate_1 in the cytoplasm. YER087C_B_Post_translation_PSTA_sec_RAC_complex, no gene assigned.
- H2O + ATP + YER087C_B_translocate_1 -> H+ + phosphate + ADP + YER087C_B_translocate_2 in the cytoplasm. YER087C_B_Post_translation_PSTA_sec_Ssa1_Ydj1_Snl1_complex, no gene assigned.
- YER087C_B_translocate_2 -> YER087C_B_translocate_3 in the cytoplasm. YER087C_B_Post_translation_PSTA_sec_SEC61SEC63C_complex, no gene assigned.
- YER100W_peptide -> YER100W_translocate_1 in the cytoplasm. YER100W_Post_translation_PSTA_sec_RAC_complex, no gene assigned.
- H2O + ATP + YER100W_translocate_1 -> H+ + phosphate + ADP + YER100W_translocate_2 in the cytoplasm. YER100W_Post_translation_PSTA_sec_Ssa1_Ydj1_Snl1_complex, no gene assigned.
- YER100W_translocate_2 -> YER100W_translocate_3 in the cytoplasm. YER100W_Post_translation_PSTA_sec_SEC61SEC63C_complex, no gene assigned.
- YFL005W_peptide -> YFL005W_folding in the cytoplasm. YFL005W folding into c, no gene assigned.
- YFL005W_folding -> YFL005W_misfolding in the cytoplasm. YFL005W Misfolding, no gene assigned.
- YFL005W_misfolding -> YFL005W_subunit in the cytoplasm. YFL005W Misfolding, no gene assigned.
- 279 H2O + 279 ATP + YFL005W_subunit -> 279 H+ + 279 phosphate + 12 L-glutamate + 5 L-methionine + 11 L-alanine + 6 L-glutamine + 279 ADP + 14 L-aspartate + 20 L-glycine + 7 L-arginine + 16 L-asparagine + 19 L-serine + 3 L-cysteine + L-histidine + 19 L-isoleucine + 2 L-proline + 15 L-threonine + 2 L-tryptophan + 4 L-tyrosine + 16 L-leucine + 19 L-lysine + 10 L-phenylalanine + 15 L-valine in the cytoplasm. r_YFL005W_subunit_degradation, no gene assigned.
- YFL025C_peptide -> YFL025C_translocate_1 in the cytoplasm. YFL025C_Post_translation_PSTB_sec_Sgt2_Get4_Get5_complex, no gene assigned.
- H2O + ATP + YFL025C_translocate_1 -> H+ + phosphate + ADP + YFL025C_translocate_2 in the cytoplasm. YFL025C_Post_translation_PSTB_sec_Get3_complex, no gene assigned.
- YFL038C_peptide -> YFL038C_translocate_1 in the cytoplasm. YFL038C_Post_translation_PSTA_sec_RAC_complex, no gene assigned.
- H2O + ATP + YFL038C_translocate_1 -> H+ + phosphate + ADP + YFL038C_translocate_2 in the cytoplasm. YFL038C_Post_translation_PSTA_sec_Ssa1_Ydj1_Snl1_complex, no gene assigned.
- YFL038C_translocate_2 -> YFL038C_translocate_3 in the cytoplasm. YFL038C_Post_translation_PSTA_sec_SEC61SEC63C_complex, no gene assigned.
- YFR051C_peptide -> YFR051C_translocate_1 in the cytoplasm. YFR051C_Post_translation_PSTA_sec_RAC_complex, no gene assigned.
- H2O + ATP + YFR051C_translocate_1 -> H+ + phosphate + ADP + YFR051C_translocate_2 in the cytoplasm. YFR051C_Post_translation_PSTA_sec_Ssa1_Ydj1_Snl1_complex, no gene assigned.
- YFR051C_translocate_2 -> YFR051C_translocate_3 in the cytoplasm. YFR051C_Post_translation_PSTA_sec_SEC61SEC63C_complex, no gene assigned.
- YGL020C_peptide -> YGL020C_translocate_1 in the cytoplasm. YGL020C signal peptide recognition, no gene assigned.
- YGL020C_translocate_1 -> YGL020C_translocate_2 in the cytoplasm. YGL020C signal peptide recognition, no gene assigned.
- 2 H2O + 2 GTP + YGL020C_translocate_2 -> H+ + 2 phosphate + 2 GDP + YGL020C_translocate_3 in the cytoplasm. Biding of YGL020C-SRPC-SRC to the translocator SEC61C SRCPC and SRC dissociation, no gene assigned.
- 2 H2O + 2 GTP + YGL020C_translocate_2 -> H+ + 2 phosphate + 2 GDP + YGL020C_translocate_3 in the cytoplasm. Biding of YGL020C-SRPC-SRC to the translocator SEC61C alternative SRCPC and SRC dissociation, no gene assigned.
- YGL095C_peptide -> YGL095C_folding in the cytoplasm. YGL095C folding into c, no gene assigned.
- YGL095C_folding -> YGL095C_misfolding in the cytoplasm. YGL095C Misfolding, no gene assigned.
- YGL095C_misfolding -> YGL095C_subunit in the cytoplasm. YGL095C Misfolding, no gene assigned.
- 750 H2O + 750 ATP + YGL095C_subunit -> 750 H+ + 750 phosphate + 45 L-glutamate + 12 L-methionine + 19 L-alanine + 30 L-glutamine + 750 ADP + 39 L-aspartate + 17 L-glycine + 31 L-arginine + 37 L-asparagine + 47 L-serine + 5 L-cysteine + 11 L-histidine + 44 L-isoleucine + 16 L-proline + 31 L-threonine + 3 L-tryptophan + 19 L-tyrosine + 63 L-leucine + 45 L-lysine + 28 L-phenylalanine + 36 L-valine in the cytoplasm. r_YGL095C_subunit_degradation, no gene assigned.
- YGL137W_peptide -> YGL137W_translocate_1 in the cytoplasm. YGL137W_Post_translation_PSTA_sec_RAC_complex, no gene assigned.
- H2O + ATP + YGL137W_translocate_1 -> H+ + phosphate + ADP + YGL137W_translocate_2 in the cytoplasm. YGL137W_Post_translation_PSTA_sec_Ssa1_Ydj1_Snl1_complex, no gene assigned.
- YGL137W_translocate_2 -> YGL137W_translocate_3 in the cytoplasm. YGL137W_Post_translation_PSTA_sec_SEC61SEC63C_complex, no gene assigned.
- YGL200C_peptide -> YGL200C_translocate_1 in the cytoplasm. YGL200C signal peptide recognition, no gene assigned.
- YGL200C_translocate_1 -> YGL200C_translocate_2 in the cytoplasm. YGL200C signal peptide recognition, no gene assigned.
- 2 H2O + 2 GTP + YGL200C_translocate_2 -> H+ + 2 phosphate + 2 GDP + YGL200C_translocate_3 in the cytoplasm. Biding of YGL200C-SRPC-SRC to the translocator SEC61C SRCPC and SRC dissociation, no gene assigned.
- 2 H2O + 2 GTP + YGL200C_translocate_2 -> H+ + 2 phosphate + 2 GDP + YGL200C_translocate_3 in the cytoplasm. Biding of YGL200C-SRPC-SRC to the translocator SEC61C alternative SRCPC and SRC dissociation, no gene assigned.
- YGL206C_peptide -> YGL206C_folding in the cytoplasm. YGL206C folding into c, no gene assigned.
- YGL206C_folding -> YGL206C_misfolding in the cytoplasm. YGL206C Misfolding, no gene assigned.
- YGL206C_misfolding -> YGL206C_subunit in the cytoplasm. YGL206C Misfolding, no gene assigned.
- 2148 H2O + 2148 ATP + YGL206C_subunit -> 2148 H+ + 2148 phosphate + 127 L-glutamate + 22 L-methionine + 127 L-alanine + 74 L-glutamine + 2148 ADP + 100 L-aspartate + 67 L-glycine + 52 L-arginine + 101 L-asparagine + 101 L-serine + 14 L-cysteine + 30 L-histidine + 128 L-isoleucine + 58 L-proline + 76 L-threonine + 14 L-tryptophan + 70 L-tyrosine + 205 L-leucine + 118 L-lysine + 67 L-phenylalanine + 103 L-valine in the cytoplasm. r_YGL206C_subunit_degradation, no gene assigned.
- YGL226C_A_peptide -> YGL226C_A_translocate_1 in the cytoplasm. YGL226C_A signal peptide recognition, no gene assigned.
- YGL226C_A_translocate_1 -> YGL226C_A_translocate_2 in the cytoplasm. YGL226C_A signal peptide recognition, no gene assigned.
- 2 H2O + 2 GTP + YGL226C_A_translocate_2 -> H+ + 2 phosphate + 2 GDP + YGL226C_A_translocate_3 in the cytoplasm. Biding of YGL226C_A-SRPC-SRC to the translocator SEC61C SRCPC and SRC dissociation, no gene assigned.
- 2 H2O + 2 GTP + YGL226C_A_translocate_2 -> H+ + 2 phosphate + 2 GDP + YGL226C_A_translocate_3 in the cytoplasm. Biding of YGL226C_A-SRPC-SRC to the translocator SEC61C alternative SRCPC and SRC dissociation, no gene assigned.
- YGL233W_peptide -> YGL233W_folding in the cytoplasm. YGL233W folding into c, no gene assigned.
- YGL233W_folding -> YGL233W_misfolding in the cytoplasm. YGL233W Misfolding, no gene assigned.
- YGL233W_misfolding -> YGL233W_subunit in the cytoplasm. YGL233W Misfolding, no gene assigned.
- 1183 H2O + 1183 ATP + YGL233W_subunit -> 1183 H+ + 1183 phosphate + 72 L-glutamate + 25 L-methionine + 35 L-alanine + 40 L-glutamine + 1183 ADP + 62 L-aspartate + 23 L-glycine + 30 L-arginine + 62 L-asparagine + 78 L-serine + 7 L-cysteine + 10 L-histidine + 77 L-isoleucine + 33 L-proline + 52 L-threonine + 7 L-tryptophan + 26 L-tyrosine + 117 L-leucine + 63 L-lysine + 57 L-phenylalanine + 35 L-valine in the cytoplasm. r_YGL233W_subunit_degradation, no gene assigned.
- YGR048W_peptide -> YGR048W_translocate_1 in the cytoplasm. YGR048W_Post_translation_PSTA_sec_RAC_complex, no gene assigned.
- H2O + ATP + YGR048W_translocate_1 -> H+ + phosphate + ADP + YGR048W_translocate_2 in the cytoplasm. YGR048W_Post_translation_PSTA_sec_Ssa1_Ydj1_Snl1_complex, no gene assigned.
- YGR048W_translocate_2 -> YGR048W_translocate_3 in the cytoplasm. YGR048W_Post_translation_PSTA_sec_SEC61SEC63C_complex, no gene assigned.
- YGR167W_peptide -> YGR167W_folding in the cytoplasm. YGR167W folding into c, no gene assigned.
- YGR167W_folding -> YGR167W_misfolding in the cytoplasm. YGR167W Misfolding, no gene assigned.
- YGR167W_misfolding -> YGR167W_subunit in the cytoplasm. YGR167W Misfolding, no gene assigned.
- 302 H2O + 302 ATP + YGR167W_subunit -> 302 H+ + 302 phosphate + 28 L-glutamate + 2 L-methionine + 19 L-alanine + 13 L-glutamine + 302 ADP + 36 L-aspartate + 11 L-glycine + 10 L-arginine + 12 L-asparagine + 14 L-serine + 2 L-histidine + 12 L-isoleucine + 6 L-proline + 9 L-threonine + 2 L-tryptophan + 2 L-tyrosine + 15 L-leucine + 23 L-lysine + 12 L-phenylalanine + 6 L-valine in the cytoplasm. r_YGR167W_subunit_degradation, no gene assigned.
- YGR199W_peptide -> YGR199W_translocate_1 in the cytoplasm. YGR199W_Post_translation_PSTA_sec_RAC_complex, no gene assigned.
- H2O + ATP + YGR199W_translocate_1 -> H+ + phosphate + ADP + YGR199W_translocate_2 in the cytoplasm. YGR199W_Post_translation_PSTA_sec_Ssa1_Ydj1_Snl1_complex, no gene assigned.
- YGR199W_translocate_2 -> YGR199W_translocate_3 in the cytoplasm. YGR199W_Post_translation_PSTA_sec_SEC61SEC63C_complex, no gene assigned.
- 3 Glucose(3)Mannose(9)GlucoseNAc(2)-PP-dolichol + YGR199W -> 3 dolichyl phosphate + YGR199W_G3M9 in the endoplasmic reticulum. YGR199W_ERNG_NG_OSTC_complex ER N-glycosylation, no gene assigned.
- 3 H2O + YGR199W_G3M9 -> 3 D-glucose + YGR199W_G2M9 in the endoplasmic reticulum. YGR199W_ERNG_FLI_NG_Cwh41p_complex ER Glycan trimming I, no gene assigned.
- 3 H2O + YGR199W_G2M9 -> 3 D-glucose + YGR199W_G1M9 in the endoplasmic reticulum. YGR199W_ERNG_FLII_NG_Rot2p_complex ER Glycan trimming II, no gene assigned.
- 3 H2O + YGR199W_G1M9 -> 3 D-glucose + YGR199W_M9 in the endoplasmic reticulum. YGR199W_ERNG_FLIII_NG_Rot2p_complex ER Glycan trimming III, no gene assigned.
- 3 H2O + YGR199W_M9 -> 3 D-mannose + YGR199W_M8 in the endoplasmic reticulum. YGR199W_ERNG_FLIV_NG_Mns1p_complex ER demanosylation I, no gene assigned.
- H2O + GTP + YGR199W_M8 -> H+ + phosphate + GDP + YGR199W_M8_COP_coated in the endoplasmic reticulum. YGR199W_M8_COPII_TransM_ERGL1B_sec_Sec12p_Sar1p_Sec23p_Sec24p_Bet1p_Bos1p_complex Pre budding complex forming for soluble proteins, no gene assigned.
- 19 H2O + 19 ATP + YGR199W_M9 -> 19 H+ + 19 phosphate + 19 ADP + YGR199W_M9_misf in the endoplasmic reticulum. YGR199W M9 ERAD misfold sec Kar2p complex, no gene assigned.
- YGR199W_M9_misf -> YGR199W_M9_misf_G1 in the endoplasmic reticulum. YGR199W M9 ERAD2B, no gene assigned.
- 3 H2O + YGR199W_M9_misf_G1 -> 3 D-mannose + YGR199W_M9_misf_G2 in the endoplasmic reticulum. YGR199W_M9_ER demanosylation_s_ERAD3A_sec_Mns1p_complex, no gene assigned.
- 3 H2O + YGR199W_M9_misf_G2 -> 3 D-mannose + YGR199W_M9_misf_G3 in the endoplasmic reticulum. YGR199W_M9_ERNG_FL_NG_Htm1p_Pdi1P complex ER demanosylation, no gene assigned.
- YGR199W_M9_misf_G3 -> YGR199W_M9_misf_G4 in the endoplasmic reticulum. YGR199W M9 GPImisfoldII, no gene assigned.
- YGR199W_M9_misf_G4 -> YGR199W_M9_misf_G5 in the endoplasmic reticulum. YGR199W M9 sec Cue1p Ubc6p Ubc7p Hrd1p Hrd3p Der1p complex, no gene assigned.
- YGR199W_M9_misf_G4 -> YGR199W_M9_misf_G5 in the endoplasmic reticulum. YGR199W M9 ERADM2 sec Cue1p Ubc6p Ubc7p Doa10p complex, no gene assigned.
- YGR199W_M9_misf -> YGR199W_M9_misf2 in the endoplasmic reticulum. YGR199W M9 cycle accumulation, no gene assigned.
- 190 H2O + 190 ATP + YGR199W_M9_misf2 -> 190 H+ + 190 phosphate + 190 ADP + YGR199W_M9_misfolding_acc in the endoplasmic reticulum. YGR199W M9 cycle accumulation sec acc kar2p complex, no gene assigned.
- YGR261C_peptide -> YGR261C_folding in the cytoplasm. YGR261C folding into c, no gene assigned.
- YGR261C_folding -> YGR261C_misfolding in the cytoplasm. YGR261C Misfolding, no gene assigned.
- YGR261C_misfolding -> YGR261C_subunit in the cytoplasm. YGR261C Misfolding, no gene assigned.
- 1051 H2O + 1051 ATP + YGR261C_subunit -> 1051 H+ + 1051 phosphate + 52 L-glutamate + 18 L-methionine + 48 L-alanine + 28 L-glutamine + 1051 ADP + 54 L-aspartate + 23 L-glycine + 35 L-arginine + 44 L-asparagine + 94 L-serine + 12 L-cysteine + 15 L-histidine + 59 L-isoleucine + 29 L-proline + 40 L-threonine + 6 L-tryptophan + 34 L-tyrosine + 89 L-leucine + 55 L-lysine + 29 L-phenylalanine + 46 L-valine in the cytoplasm. r_YGR261C_subunit_degradation, no gene assigned.
- YGR284C_peptide -> YGR284C_translocate_1 in the cytoplasm. YGR284C_Post_translation_PSTA_sec_RAC_complex, no gene assigned.
- H2O + ATP + YGR284C_translocate_1 -> H+ + phosphate + ADP + YGR284C_translocate_2 in the cytoplasm. YGR284C_Post_translation_PSTA_sec_Ssa1_Ydj1_Snl1_complex, no gene assigned.
- YGR284C_translocate_2 -> YGR284C_translocate_3 in the cytoplasm. YGR284C_Post_translation_PSTA_sec_SEC61SEC63C_complex, no gene assigned.
- YGR285C_peptide -> YGR285C_folding in the cytoplasm. YGR285C folding into c, no gene assigned.
- YGR285C_folding -> YGR285C_misfolding in the cytoplasm. YGR285C Misfolding, no gene assigned.
- YGR285C_misfolding -> YGR285C_subunit in the cytoplasm. YGR285C Misfolding, no gene assigned.
- 562 H2O + 562 ATP + YGR285C_subunit -> 562 H+ + 562 phosphate + 42 L-glutamate + 4 L-methionine + 56 L-alanine + 10 L-glutamine + 562 ADP + 38 L-aspartate + 13 L-glycine + 26 L-arginine + 14 L-asparagine + 30 L-serine + L-cysteine + 7 L-histidine + 14 L-isoleucine + 15 L-proline + 22 L-threonine + 6 L-tryptophan + 9 L-tyrosine + 25 L-leucine + 56 L-lysine + 22 L-phenylalanine + 24 L-valine in the cytoplasm. r_YGR285C_subunit_degradation, no gene assigned.
- YHR064C_peptide -> YHR064C_folding in the cytoplasm. YHR064C folding into c, no gene assigned.
- YHR064C_folding -> YHR064C_misfolding in the cytoplasm. YHR064C Misfolding, no gene assigned.
- YHR064C_misfolding -> YHR064C_subunit in the cytoplasm. YHR064C Misfolding, no gene assigned.
- 699 H2O + 699 ATP + YHR064C_subunit -> 699 H+ + 699 phosphate + 44 L-glutamate + 4 L-methionine + 57 L-alanine + 15 L-glutamine + 699 ADP + 34 L-aspartate + 36 L-glycine + 16 L-arginine + 33 L-asparagine + 36 L-serine + 2 L-cysteine + 9 L-histidine + 37 L-isoleucine + 24 L-proline + 27 L-threonine + L-tryptophan + 12 L-tyrosine + 51 L-leucine + 39 L-lysine + 22 L-phenylalanine + 40 L-valine in the cytoplasm. r_YHR064C_subunit_degradation, no gene assigned.
- YHR108W_peptide -> YHR108W_translocate_1 in the cytoplasm. YHR108W_Post_translation_PSTA_sec_RAC_complex, no gene assigned.
- H2O + ATP + YHR108W_translocate_1 -> H+ + phosphate + ADP + YHR108W_translocate_2 in the cytoplasm. YHR108W_Post_translation_PSTA_sec_Ssa1_Ydj1_Snl1_complex, no gene assigned.
- YHR108W_translocate_2 -> YHR108W_translocate_3 in the cytoplasm. YHR108W_Post_translation_PSTA_sec_SEC61SEC63C_complex, no gene assigned.
- YHR188C_peptide -> YHR188C_translocate_1 in the cytoplasm. YHR188C signal peptide recognition, no gene assigned.
- YHR188C_translocate_1 -> YHR188C_translocate_2 in the cytoplasm. YHR188C signal peptide recognition, no gene assigned.
- 2 H2O + 2 GTP + YHR188C_translocate_2 -> H+ + 2 phosphate + 2 GDP + YHR188C_translocate_3 in the cytoplasm. Biding of YHR188C-SRPC-SRC to the translocator SEC61C SRCPC and SRC dissociation, no gene assigned.
- 2 H2O + 2 GTP + YHR188C_translocate_2 -> H+ + 2 phosphate + 2 GDP + YHR188C_translocate_3 in the cytoplasm. Biding of YHR188C-SRPC-SRC to the translocator SEC61C alternative SRCPC and SRC dissociation, no gene assigned.
- YHR204W_peptide -> YHR204W_translocate_1 in the cytoplasm. YHR204W signal peptide recognition, no gene assigned.
- YHR204W_translocate_1 -> YHR204W_translocate_2 in the cytoplasm. YHR204W signal peptide recognition, no gene assigned.
- 2 H2O + 2 GTP + YHR204W_translocate_2 -> H+ + 2 phosphate + 2 GDP + YHR204W_translocate_3 in the cytoplasm. Biding of YHR204W-SRPC-SRC to the translocator SEC61C SRCPC and SRC dissociation, no gene assigned.